Cofactor and Prosthetic Group Biosynthesis in an organism or community that the file does not name
Subsystem of CLasA4_BM7 (cristalzucsd/Liberibacter), a genome-scale metabolic model of an organism or community that the file does not name. It holds 27 reactions and 19 genes.

1. D-alanine transaminase
   D-Alanine + Pyridoxal 5'-phosphate -> Pyruvate + Pyridoxamine 5'-phosphate  (cytosol)
   Genes: VBICanLib130745_0253

2. S-adenosylmethione:2-demthylmenaquinole methyltransferase (menaquinone 8), EC 2.1.1.163
   S-Adenosyl-L-methionine + 2-Demethylmenaquinol 8 -> H+ + S-Adenosyl-L-homocysteine + Menaquinol 8  (cytosol)
   Genes: VBICanLib130745_0624

3. 7-cyano-7-carbaguanine synthase, EC 6.3.4.20
   ATP + Ammonium + 7-deaza-7-carboxyguanine -> H+ + ADP + H2O + Phosphate + 7-cyano-7-carbaguanine  (cytosol)
   Genes: VBICanLib130745_0980

4. 6-carboxy-5,6,7,8-tetrahydropterin synthase, EC 4.1.2.50
   H2O + 2-Amino-4-hydroxy-6-(erythro-1,2,3-trihydroxypropyl)dihydropteridine triphosphate -> H+ + Acetaldehyde + Inorganic triphosphate + 6-carboxy-5,6,7,8-tetrahydropterin  (cytosol)
   Genes: VBICanLib130745_0981

5. Lipoyl(octanoyl) transferase
   H+ + Octanoyl-ACP (n-C8:0ACP) -> Acyl carrier protein + Octanoate (protein bound)  (cytosol)
   Genes: VBICanLib130745_0063

6. Lipoate synthase
   H+ + NAD+ + 2 S-Adenosyl-L-methionine + Octanoate (protein bound) + [4Fe-4S] iron-sulfur cluster -> NADH + 2 L-Methionine + 2 5'-Deoxyadenosine + 2 Fe2+ + [2Fe-2S] iron-sulfur cluster + Lipoate (protein bound)  (cytosol)
   Genes: VBICanLib130745_0568

7. Biotin synthase
   S-Adenosyl-L-methionine + [2Fe-2S] iron-sulfur cluster + Dethiobiotin -> H+ + L-Methionine + 5'-Deoxyadenosine + [2Fe-1S] desulfurated iron-sulfur cluster + Biotin  (cytosol)
   Genes: VBICanLib130745_0403

8. SUF [2Fe-2S] regeneration
   ATP + H2O + [2Fe-1S] desulfurated iron-sulfur cluster + SufSE with bound sulfur + SufBCD scaffold complex -> 5 H+ + ADP + Phosphate + SufBCD with bound [2Fe-2S] cluster + SufSE sulfur acceptor complex  (cytosol)
   Genes: VBICanLib130745_0945 and VBICanLib130745_1012 and VBICanLib130745_1011 and VBICanLib130745_1010

9. SUF [2Fe-2S] Synthesis II
   ATP + H2O + FADH2 + 2 Fe2+ + SufBCD with bound [2Fe-2S] cluster + 2 SufSE with bound sulfur -> 7 H+ + ADP + Phosphate + FAD + 2 SufSE sulfur acceptor complex + SufBCD with two bound [2Fe-2S] clusters  (cytosol)
   Genes: VBICanLib130745_0945 and VBICanLib130745_1012 and VBICanLib130745_1011 and VBICanLib130745_1010

10. SUF [4Fe-4S] Reduction
   2 H+ + FADH2 + SufBCD with two bound [2Fe-2S] clusters -> FAD + SufBCD with bound [4Fe-4S] cluster  (cytosol)
   Genes: VBICanLib130745_0945 and VBICanLib130745_1012 and VBICanLib130745_1011 and VBICanLib130745_1010

11. SUF [4Fe-4S] Transfer
   4 H+ + SufBCD with bound [4Fe-4S] cluster -> [4Fe-4S] iron-sulfur cluster + SufBCD scaffold complex  (cytosol)
   Genes: VBICanLib130745_0945 and VBICanLib130745_1012 and VBICanLib130745_1011 and VBICanLib130745_1010

12. SUF [2Fe-2S] Synthesis
   ATP + H2O + FADH2 + 2 Fe2+ + 2 SufSE with bound sulfur + SufBCD scaffold complex -> 7 H+ + ADP + Phosphate + FAD + SufBCD with bound [2Fe-2S] cluster + 2 SufSE sulfur acceptor complex  (cytosol)
   Genes: VBICanLib130745_0945 and VBICanLib130745_1012 and VBICanLib130745_1011 and VBICanLib130745_1010

13. SUF [2Fe-2S] Transfer
   4 H+ + SufBCD with bound [2Fe-2S] cluster -> [2Fe-2S] iron-sulfur cluster + SufBCD scaffold complex  (cytosol)
   Genes: VBICanLib130745_0945 and VBICanLib130745_1012 and VBICanLib130745_1011 and VBICanLib130745_1010

14. SUF Cysteine desulfuration
   L-Cysteine + SufSE sulfur acceptor complex -> L-Alanine + SufSE with bound sulfur  (cytosol)
   Genes: VBICanLib130745_1012

15. Alanine transaminase
   L-Alanine + Pyridoxal 5'-phosphate -> Pyruvate + Pyridoxamine 5'-phosphate  (cytosol)
   Genes: VBICanLib130745_0253

16. Octaprenyl pyrophosphate synthase, EC 2.5.1.90
   5 Isopentenyl diphosphate + Farnesyl diphosphate -> 5 Diphosphate + All-trans-Octaprenyl diphosphate  (cytosol)
   Genes: VBICanLib130745_0490

17. 3-Oxo-glutaryl-[ACP] methyl ester synthase
   H+ + Malonyl-[acyl-carrier protein] + Malonyl-CoA methyl ester -> CO2 + CoA + 3-Oxo-glutaryl-[acyl-carrier protein] methyl ester  (cytosol)
   Genes: VBICanLib130745_0753

18. 3-Oxo-glutaryl-[ACP] methyl ester reductase
   NADPH + H+ + 3-Oxo-glutaryl-[acyl-carrier protein] methyl ester -> NADP+ + 3-Hydroxyglutaryl-[acyl-carrier protein] methyl ester  (cytosol)
   Genes: VBICanLib130745_0718

19. 3-Oxo-glutaryl-[ACP] methyl ester dehydratase, EC 4.2.1.59
   3-Hydroxyglutaryl-[acyl-carrier protein] methyl ester -> H2O + Enoylglutaryl-[acyl-carrier protein] methyl ester  (cytosol)
   Genes: VBICanLib130745_0471

20. Enoylglutaryl-[ACP] methyl ester reductase, EC 1.3.1.10
   NADPH + H+ + Enoylglutaryl-[acyl-carrier protein] methyl ester -> NADP+ + Glutaryl-[acyl-carrier protein] methyl ester  (cytosol)
   Genes: (VBICanLib130745_0379) or (VBICanLib130745_1123)

21. 3-Oxo-pimeloyl-[ACP] methyl ester synthase
   H+ + Malonyl-[acyl-carrier protein] + Glutaryl-[acyl-carrier protein] methyl ester -> CO2 + Acyl carrier protein + 3-Oxo-pimeloyl-[acyl-carrier protein] methyl ester  (cytosol)
   Genes: VBICanLib130745_0378

22. 3-Oxo-pimeloyl-[ACP] methyl ester reductase
   NADPH + H+ + 3-Oxo-pimeloyl-[acyl-carrier protein] methyl ester -> NADP+ + 3-Hydroxypimeloyl-[acyl-carrier protein] methyl ester  (cytosol)
   Genes: VBICanLib130745_0718

23. 3-Oxo-pimeloyl-[ACP] methyl ester dehydratase, EC 4.2.1.59
   3-Hydroxypimeloyl-[acyl-carrier protein] methyl ester -> H2O + Enoylpimeloyl-[acyl-carrier protein] methyl ester  (cytosol)
   Genes: VBICanLib130745_0471

24. Enoylpimeloyl-[ACP] methyl ester reductase, EC 1.3.1.10
   NADPH + H+ + Enoylpimeloyl-[acyl-carrier protein] methyl ester -> NADP+ + Pimeloyl-[acyl-carrier protein] methyl ester  (cytosol)
   Genes: (VBICanLib130745_0379) or (VBICanLib130745_1123)

25. 2-Octaprenyl-6-methoxy-benzoquinol methylase, EC 2.1.1.201
   S-Adenosyl-L-methionine + 2-Octaprenyl-6-methoxy-1,4-benzoquinol -> H+ + S-Adenosyl-L-homocysteine + 2-Octaprenyl-3-methyl-6-methoxy- 1,4-benzoquinol  (cytosol)
   Genes: VBICanLib130745_0490

26. Phosphopantothenate-cysteine ligase, EC 6.3.2.5
   CTP + L-Cysteine + D-4'-Phosphopantothenate -> H+ + Diphosphate + CMP + N-((R)-4-Phosphopantothenoyl)-L-cysteine  (cytosol)
   Genes: VBICanLib130745_0626

27. Biotin synthase, EC 2.8.1.6
   S-Adenosyl-L-methionine + Dethiobiotin + Sulfur -> H+ + L-Methionine + 5'-Deoxyadenosine + Biotin  (cytosol)
   Genes: VBICanLib130745_0403